Reactions with no subsystem in Homo sapiens (part 5 of 5)
Subsystem of ecModel_batch (SysBioChalmers/EnzymeConstrained_humanModels), a genome-scale metabolic model of Homo sapiens. It holds 1978 reactions and 1978 genes.

reaction | equation | compartment | EC | gene rule | PMID
draw_prot_Q9BQG0 | 148.853 prot_pool → prot_Q9BQG0 | extracellular | - | MYBBP1A | -
draw_prot_Q9BQG2 | 52.0753 prot_pool → prot_Q9BQG2 | extracellular | - | NUDT12 | -
draw_prot_Q9BQI3 | 71.1057 prot_pool → prot_Q9BQI3 | extracellular | - | EIF2AK1 | -
draw_prot_Q9BQK8 | 93.6136 prot_pool → prot_Q9BQK8 | extracellular | - | LPIN3 | -
draw_prot_Q9BRB3 | 84.0819 prot_pool → prot_Q9BRB3 | extracellular | - | PIGQ | -
draw_prot_Q9BRC7 | 87.5843 prot_pool → prot_Q9BRC7 | extracellular | - | PLCD4 | -
draw_prot_Q9BRR6 | 54.0884 prot_pool → prot_Q9BRR6 | extracellular | - | ADPGK | -
draw_prot_Q9BRS2 | 65.5823 prot_pool → prot_Q9BRS2 | extracellular | - | RIOK1 | -
draw_prot_Q9BSD7 | 20.7129 prot_pool → prot_Q9BSD7 | extracellular | - | NTPCR | -
draw_prot_Q9BSE5 | 37.6603 prot_pool → prot_Q9BSE5 | extracellular | - | AGMAT | -
draw_prot_Q9BT22 | 52.5178 prot_pool → prot_Q9BT22 | extracellular | - | ALG1 | -
draw_prot_Q9BT40 | 51.09 prot_pool → prot_Q9BT40 | extracellular | - | INPP5K | -
draw_prot_Q9BT43 | 25.3337 prot_pool → prot_Q9BT43 | extracellular | - | POLR3GL | -
draw_prot_Q9BTE0 | 23.3612 prot_pool → prot_Q9BTE0 | extracellular | - | NAT9 | -
draw_prot_Q9BTU6 | 54.0219 prot_pool → prot_Q9BTU6 | extracellular | - | PI4K2A | -
draw_prot_Q9BTY2 | 54.066 prot_pool → prot_Q9BTY2 | extracellular | - | FUCA2 | -
draw_prot_Q9BTZ2 | 29.5369 prot_pool → prot_Q9BTZ2 | extracellular | - | DHRS4 | -
draw_prot_Q9BU02 | 25.5657 prot_pool → prot_Q9BU02 | extracellular | - | THTPA | -
draw_prot_Q9BUB5 | 51.342 prot_pool → prot_Q9BUB5 | extracellular | - | MKNK1 | -
draw_prot_Q9BUI4 | 60.6111 prot_pool → prot_Q9BUI4 | extracellular | - | POLR3C | -
draw_prot_Q9BUM1 | 38.7343 prot_pool → prot_Q9BUM1 | extracellular | - | G6PC3 | -
draw_prot_Q9BUP3 | 27.0486 prot_pool → prot_Q9BUP3 | extracellular | - | HTATIP2 | -
draw_prot_Q9BUT1 | 26.7235 prot_pool → prot_Q9BUT1 | extracellular | - | BDH2 | -
draw_prot_Q9BV10 | 54.6543 prot_pool → prot_Q9BV10 | extracellular | - | ALG12 | -
draw_prot_Q9BV20 | 39.1495 prot_pool → prot_Q9BV20 | extracellular | - | MRI1 | -
draw_prot_Q9BV23 | 38.3304 prot_pool → prot_Q9BV23 | extracellular | - | ABHD6 | -
draw_prot_Q9BV57 | 21.4982 prot_pool → prot_Q9BV57 | extracellular | - | ADI1 | -
draw_prot_Q9BV79 | 40.4616 prot_pool → prot_Q9BV79 | extracellular | - | MECR | -
draw_prot_Q9BVG9 | 56.2524 prot_pool → prot_Q9BVG9 | extracellular | - | PTDSS2 | -
draw_prot_Q9BVJ7 | 16.588 prot_pool → prot_Q9BVJ7 | extracellular | - | DUSP23 | -
draw_prot_Q9BVK2 | 60.0869 prot_pool → prot_Q9BVK2 | extracellular | - | ALG8 | -
draw_prot_Q9BVL2 | 60.8961 prot_pool → prot_Q9BVL2 | extracellular | - | NUP58 | -
draw_prot_Q9BVS4 | 63.2823 prot_pool → prot_Q9BVS4 | extracellular | - | RIOK2 | -
draw_prot_Q9BW27 | 75.0189 prot_pool → prot_Q9BW27 | extracellular | - | NUP85 | -
draw_prot_Q9BW60 | 32.6624 prot_pool → prot_Q9BW60 | extracellular | - | ELOVL1 | -
draw_prot_Q9BW72 | 11.5284 prot_pool → prot_Q9BW72 | extracellular | - | HIGD2A | -
draw_prot_Q9BW91 | 39.1246 prot_pool → prot_Q9BW91 | extracellular | - | NUDT9 | -
draw_prot_Q9BWD1 | 41.3505 prot_pool → prot_Q9BWD1 | extracellular | - | ACAT2 | -
draw_prot_Q9BWT3 | 82.8019 prot_pool → prot_Q9BWT3 | extracellular | - | PAPOLG | -
draw_prot_Q9BWU1 | 56.8018 prot_pool → prot_Q9BWU1 | extracellular | - | CDK19 | -
draw_prot_Q9BX95 | 49.1075 prot_pool → prot_Q9BX95 | extracellular | - | SGPP1 | -
draw_prot_Q9BXA6 | 30.3308 prot_pool → prot_Q9BXA6 | extracellular | - | TSSK6 | -
draw_prot_Q9BXM7 | 62.7688 prot_pool → prot_Q9BXM7 | extracellular | - | PINK1 | -
draw_prot_Q9BY32 | 21.4454 prot_pool → prot_Q9BY32 | extracellular | - | ITPA | -
draw_prot_Q9BY43 | 25.098 prot_pool → prot_Q9BY43 | extracellular | - | CHMP4A | -
draw_prot_Q9BY49 | 32.5439 prot_pool → prot_Q9BY49 | extracellular | - | PECR | -
draw_prot_Q9BY50 | 21.5421 prot_pool → prot_Q9BY50 | extracellular | - | SEC11C | -
draw_prot_Q9BY64 | 60.9056 prot_pool → prot_Q9BY64 | extracellular | - | UGT2B28 | -
draw_prot_Q9BY76 | 45.2138 prot_pool → prot_Q9BY76 | extracellular | - | ANGPTL4 | -
draw_prot_Q9BY84 | 73.1012 prot_pool → prot_Q9BY84 | extracellular | - | DUSP16 | -
draw_prot_Q9BYC5 | 66.5151 prot_pool → prot_Q9BYC5 | extracellular | - | FUT8 | -
draw_prot_Q9BYG0 | 44.0523 prot_pool → prot_Q9BYG0 | extracellular | - | B3GNT5 | -
draw_prot_Q9BYT3 | 57.8302 prot_pool → prot_Q9BYT3 | extracellular | - | STK33 | -
draw_prot_Q9BYW2 | 287.594 prot_pool → prot_Q9BYW2 | extracellular | - | SETD2 | -
draw_prot_Q9BZ23 | 62.6801 prot_pool → prot_Q9BZ23 | extracellular | - | PANK2 | -
draw_prot_Q9BZ95 | 161.611 prot_pool → prot_Q9BZ95 | extracellular | - | NSD3 | -
draw_prot_Q9BZL6 | 96.7496 prot_pool → prot_Q9BZL6 | extracellular | - | PRKD2 | -
draw_prot_Q9BZM1 | 21.067 prot_pool → prot_Q9BZM1 | extracellular | - | PLA2G12A | -
draw_prot_Q9BZQ4 | 34.4384 prot_pool → prot_Q9BZQ4 | extracellular | - | NMNAT2 | -
draw_prot_Q9BZX2 | 29.2988 prot_pool → prot_Q9BZX2 | extracellular | - | UCK2 | -
draw_prot_Q9C0B5 | 77.5442 prot_pool → prot_Q9C0B5 | extracellular | - | ZDHHC5 | -
draw_prot_Q9C0D9 | 45.2283 prot_pool → prot_Q9C0D9 | extracellular | - | SELENOI | -
draw_prot_Q9C0I1 | 86.1468 prot_pool → prot_Q9C0I1 | extracellular | - | MTMR12 | -
draw_prot_Q9C0J1 | 42.3103 prot_pool → prot_Q9C0J1 | extracellular | - | B3GNT4 | -
draw_prot_Q9GZS1 | 53.9617 prot_pool → prot_Q9GZS1 | extracellular | - | POLR1E | -
draw_prot_Q9GZT4 | 36.5659 prot_pool → prot_Q9GZT4 | extracellular | - | SRR | -
draw_prot_Q9GZU7 | 29.2031 prot_pool → prot_Q9GZU7 | extracellular | - | CTDSP1 | -
draw_prot_Q9GZZ1 | 19.3981 prot_pool → prot_Q9GZZ1 | extracellular | - | NAA50 | -
draw_prot_Q9H008 | 29.1651 prot_pool → prot_Q9H008 | extracellular | - | LHPP | -
draw_prot_Q9H093 | 69.6117 prot_pool → prot_Q9H093 | extracellular | - | NUAK2 | -
draw_prot_Q9H0A0 | 115.729 prot_pool → prot_Q9H0A0 | extracellular | - | NAT10 | -
draw_prot_Q9H0C8 | 42.9061 prot_pool → prot_Q9H0C8 | extracellular | - | ILKAP | -
draw_prot_Q9H0K1 | 103.915 prot_pool → prot_Q9H0K1 | extracellular | - | SIK2 | -
draw_prot_Q9H0N5 | 14.3653 prot_pool → prot_Q9H0N5 | extracellular | - | PCBD2 | -
draw_prot_Q9H0P0 | 37.9477 prot_pool → prot_Q9H0P0 | extracellular | - | NT5C3A | -
draw_prot_Q9H1B5 | 96.7665 prot_pool → prot_Q9H1B5 | extracellular | - | XYLT2 | -
draw_prot_Q9H1D9 | 35.6836 prot_pool → prot_Q9H1D9 | extracellular | - | POLR3F | -
draw_prot_Q9H1M0 | 20.8367 prot_pool → prot_Q9H1M0 | extracellular | - | NUP62CL | -
draw_prot_Q9H237 | 52.3171 prot_pool → prot_Q9H237 | extracellular | - | PORCN | -
draw_prot_Q9H2F3 | 41.0158 prot_pool → prot_Q9H2F3 | extracellular | - | HSD3B7 | -
draw_prot_Q9H2G2 | 142.693 prot_pool → prot_Q9H2G2 | extracellular | - | SLK | -
draw_prot_Q9H2K8 | 105.405 prot_pool → prot_Q9H2K8 | extracellular | - | TAOK3 | -
draw_prot_Q9H2U2 | 37.9198 prot_pool → prot_Q9H2U2 | extracellular | - | PPA2 | -
draw_prot_Q9H2X6 | 130.965 prot_pool → prot_Q9H2X6 | extracellular | - | HIPK2 | -
draw_prot_Q9H3H5 | 46.0895 prot_pool → prot_Q9H3H5 | extracellular | - | DPAGT1 | -
draw_prot_Q9H3S4 | 27.265 prot_pool → prot_Q9H3S4 | extracellular | - | TPK1 | -
draw_prot_Q9H3S5 | 49.4592 prot_pool → prot_Q9H3S5 | extracellular | - | PIGM | -
draw_prot_Q9H3S7 | 178.973 prot_pool → prot_Q9H3S7 | extracellular | - | PTPN23 | -
draw_prot_Q9H422 | 133.742 prot_pool → prot_Q9H422 | extracellular | - | HIPK3 | -
draw_prot_Q9H477 | 34.1426 prot_pool → prot_Q9H477 | extracellular | - | RBKS | -
draw_prot_Q9H479 | 35.1709 prot_pool → prot_Q9H479 | extracellular | - | FN3K | -
draw_prot_Q9H490 | 50.0512 prot_pool → prot_Q9H490 | extracellular | - | PIGU | -
draw_prot_Q9H4A3 | 250.792 prot_pool → prot_Q9H4A3 | extracellular | - | WNK1 | -
draw_prot_Q9H4A4 | 72.5951 prot_pool → prot_Q9H4A4 | extracellular | - | RNPEP | -
draw_prot_Q9H4B4 | 71.6289 prot_pool → prot_Q9H4B4 | extracellular | - | PLK3 | -
draw_prot_Q9H4F1 | 34.2003 prot_pool → prot_Q9H4F1 | extracellular | - | ST6GALNAC4 | -
draw_prot_Q9H553 | 47.0911 prot_pool → prot_Q9H553 | extracellular | - | ALG2 | -
draw_prot_Q9H5I1 | 46.6818 prot_pool → prot_Q9H5I1 | extracellular | - | SUV39H2 | -
draw_prot_Q9H5J4 | 31.3756 prot_pool → prot_Q9H5J4 | extracellular | - | ELOVL6 | -
draw_prot_Q9H6E5 | 93.8465 prot_pool → prot_Q9H6E5 | extracellular | - | TUT1 | -
draw_prot_Q9H6R3 | 74.7775 prot_pool → prot_Q9H6R3 | extracellular | - | ACSS3 | -
draw_prot_Q9H6R6 | 47.6623 prot_pool → prot_Q9H6R6 | extracellular | - | ZDHHC6 | -
draw_prot_Q9H6U8 | 69.8628 prot_pool → prot_Q9H6U8 | extracellular | - | ALG9 | -
draw_prot_Q9H773 | 18.6807 prot_pool → prot_Q9H773 | extracellular | - | DCTPP1 | -
draw_prot_Q9H792 | 193.105 prot_pool → prot_Q9H792 | extracellular | - | PEAK1 | -
draw_prot_Q9H7B4 | 49.0968 prot_pool → prot_Q9H7B4 | extracellular | - | SMYD3 | -
draw_prot_Q9H7X0 | 27.4511 prot_pool → prot_Q9H7X0 | extracellular | - | NAA60 | -
draw_prot_Q9H7Z7 | 41.9428 prot_pool → prot_Q9H7Z7 | extracellular | - | PTGES2 | -
draw_prot_Q9H845 | 68.7596 prot_pool → prot_Q9H845 | extracellular | - | ACAD9 | -
draw_prot_Q9H8P0 | 36.521 prot_pool → prot_Q9H8P0 | extracellular | - | SRD5A3 | -
draw_prot_Q9H8X2 | 56.016 prot_pool → prot_Q9H8X2 | extracellular | - | IPPK | -
draw_prot_Q9H8X9 | 45.9749 prot_pool → prot_Q9H8X9 | extracellular | - | ZDHHC11 | -
draw_prot_Q9H903 | 37.3152 prot_pool → prot_Q9H903 | extracellular | - | MTHFD2L | -
draw_prot_Q9H999 | 41.0935 prot_pool → prot_Q9H999 | extracellular | - | PANK3 | -
draw_prot_Q9H9B1 | 141.465 prot_pool → prot_Q9H9B1 | extracellular | - | EHMT1 | -
draw_prot_Q9H9Y6 | 128.228 prot_pool → prot_Q9H9Y6 | extracellular | - | POLR1B | -
draw_prot_Q9HA47 | 31.4344 prot_pool → prot_Q9HA47 | extracellular | - | UCK1 | -
draw_prot_Q9HA64 | 34.412 prot_pool → prot_Q9HA64 | extracellular | - | FN3KRP | -
draw_prot_Q9HA82 | 46.3984 prot_pool → prot_Q9HA82 | extracellular | - | CERS4 | -
draw_prot_Q9HAB8 | 34.0049 prot_pool → prot_Q9HAB8 | extracellular | - | PPCS | -
draw_prot_Q9HAN9 | 31.9321 prot_pool → prot_Q9HAN9 | extracellular | - | NMNAT1 | -
draw_prot_Q9HAZ1 | 57.4914 prot_pool → prot_Q9HAZ1 | extracellular | - | CLK4 | -
draw_prot_Q9HBF5 | 9.02346 prot_pool → prot_Q9HBF5 | extracellular | - | ST20 | -
draw_prot_Q9HBG4 | 96.3848 prot_pool → prot_Q9HBG4 | extracellular | - | ATP6V0A4 | -
draw_prot_Q9HBH5 | 36.8644 prot_pool → prot_Q9HBH5 | extracellular | - | RDH14 | -
draw_prot_Q9HBH9 | 51.8745 prot_pool → prot_Q9HBH9 | extracellular | - | MKNK2 | -
draw_prot_Q9HBI6 | 60.1453 prot_pool → prot_Q9HBI6 | extracellular | - | CYP4F11 | -
draw_prot_Q9HBU6 | 50.9678 prot_pool → prot_Q9HBU6 | extracellular | - | ETNK1 | -
draw_prot_Q9HC38 | 34.7931 prot_pool → prot_Q9HC38 | extracellular | - | GLOD4 | -
draw_prot_Q9HC98 | 35.714 prot_pool → prot_Q9HC98 | extracellular | - | NEK6 | -
draw_prot_Q9HCC0 | 61.3327 prot_pool → prot_Q9HCC0 | extracellular | - | MCCC2 | -
draw_prot_Q9HCG7 | 104.648 prot_pool → prot_Q9HCG7 | extracellular | - | GBA2 | -
draw_prot_Q9HCL2 | 93.7939 prot_pool → prot_Q9HCL2 | extracellular | - | GPAM | -
draw_prot_Q9HCP0 | 48.5108 prot_pool → prot_Q9HCP0 | extracellular | - | CSNK1G1 | -
draw_prot_Q9HCU8 | 12.4331 prot_pool → prot_Q9HCU8 | extracellular | - | POLD4 | -
draw_prot_Q9HD43 | 122.351 prot_pool → prot_Q9HD43 | extracellular | - | PTPRH | -
draw_prot_Q9NNW7 | 56.5061 prot_pool → prot_Q9NNW7 | extracellular | - | TXNRD2 | -
draw_prot_Q9NP56 | 51.8349 prot_pool → prot_Q9NP56 | extracellular | - | PDE7B | -
draw_prot_Q9NP73 | 126.055 prot_pool → prot_Q9NP73 | extracellular | - | ALG13 | -
draw_prot_Q9NP77 | 22.5742 prot_pool → prot_Q9NP77 | extracellular | - | SSU72 | -
draw_prot_Q9NP80 | 88.476 prot_pool → prot_Q9NP80 | extracellular | - | PNPLA8 | -
draw_prot_Q9NP87 | 54.8152 prot_pool → prot_Q9NP87 | extracellular | - | POLM | -
draw_prot_Q9NPB8 | 76.0341 prot_pool → prot_Q9NPB8 | extracellular | - | GPCPD1 | -
draw_prot_Q9NPC4 | 40.4989 prot_pool → prot_Q9NPC4 | extracellular | - | A4GALT | -
draw_prot_Q9NPF2 | 41.5545 prot_pool → prot_Q9NPF2 | extracellular | - | CHST11 | -
draw_prot_Q9NPG8 | 39.7864 prot_pool → prot_Q9NPG8 | extracellular | - | ZDHHC4 | -
draw_prot_Q9NPH0 | 48.854 prot_pool → prot_Q9NPH0 | extracellular | - | ACP6 | -
draw_prot_Q9NPH2 | 61.0673 prot_pool → prot_Q9NPH2 | extracellular | - | ISYNA1 | -
draw_prot_Q9NPJ3 | 14.9603 prot_pool → prot_Q9NPJ3 | extracellular | - | ACOT13 | -
draw_prot_Q9NQ88 | 30.0622 prot_pool → prot_Q9NQ88 | extracellular | - | TIGAR | -
draw_prot_Q9NQR1 | 42.8895 prot_pool → prot_Q9NQR1 | extracellular | - | KMT5A | -
draw_prot_Q9NQR4 | 30.6076 prot_pool → prot_Q9NQR4 | extracellular | - | NIT2 | -
draw_prot_Q9NQU5 | 74.8684 prot_pool → prot_Q9NQU5 | extracellular | - | ENSG00000137843 | -
draw_prot_Q9NQX3 | 79.748 prot_pool → prot_Q9NQX3 | extracellular | - | GPHN | -
draw_prot_Q9NR19 | 78.5788 prot_pool → prot_Q9NR19 | extracellular | - | ACSS2 | -
draw_prot_Q9NR20 | 59.6078 prot_pool → prot_Q9NR20 | extracellular | - | DYRK4 | -
draw_prot_Q9NR33 | 12.2087 prot_pool → prot_Q9NR33 | extracellular | - | POLE4 | -
draw_prot_Q9NR45 | 40.3071 prot_pool → prot_Q9NR45 | extracellular | - | NANS | -
draw_prot_Q9NR48 | 332.788 prot_pool → prot_Q9NR48 | extracellular | - | ASH1L | -
draw_prot_Q9NR63 | 57.5121 prot_pool → prot_Q9NR63 | extracellular | - | CYP26B1 | -
draw_prot_Q9NR71 | 85.515 prot_pool → prot_Q9NR71 | extracellular | - | ASAH2 | -
draw_prot_Q9NRA0 | 69.2171 prot_pool → prot_Q9NRA0 | extracellular | - | SPHK2 | -
draw_prot_Q9NRB3 | 48.4141 prot_pool → prot_Q9NRB3 | extracellular | - | CHST12 | -
draw_prot_Q9NRC8 | 44.8981 prot_pool → prot_Q9NRC8 | extracellular | - | SIRT7 | -
draw_prot_Q9NRF8 | 65.6769 prot_pool → prot_Q9NRF8 | extracellular | - | CTPS2 | -
draw_prot_Q9NRF9 | 16.8593 prot_pool → prot_Q9NRF9 | extracellular | - | POLE3 | -
draw_prot_Q9NRH2 | 84.2756 prot_pool → prot_Q9NRH2 | extracellular | - | SNRK | -
draw_prot_Q9NRM7 | 120.135 prot_pool → prot_Q9NRM7 | extracellular | - | LATS2 | -
draw_prot_Q9NRN7 | 35.7756 prot_pool → prot_Q9NRN7 | extracellular | - | AASDHPPT | -
draw_prot_Q9NRP7 | 143.995 prot_pool → prot_Q9NRP7 | extracellular | - | STK36 | -
draw_prot_Q9NRR6 | 70.2051 prot_pool → prot_Q9NRR6 | extracellular | - | INPP5E | -
draw_prot_Q9NRW4 | 20.9098 prot_pool → prot_Q9NRW4 | extracellular | - | DUSP22 | -
draw_prot_Q9NRX4 | 13.8324 prot_pool → prot_Q9NRX4 | extracellular | - | PHPT1 | -
draw_prot_Q9NRZ5 | 44.0208 prot_pool → prot_Q9NRZ5 | extracellular | - | AGPAT4 | -
draw_prot_Q9NRZ7 | 43.3804 prot_pool → prot_Q9NRZ7 | extracellular | - | AGPAT3 | -
draw_prot_Q9NS00 | 42.2023 prot_pool → prot_Q9NS00 | extracellular | - | C1GALT1 | -
draw_prot_Q9NS84 | 54.2661 prot_pool → prot_Q9NS84 | extracellular | - | CHST7 | -
draw_prot_Q9NSD9 | 66.1149 prot_pool → prot_Q9NSD9 | extracellular | - | FARSB | -
draw_prot_Q9NST1 | 52.865 prot_pool → prot_Q9NST1 | extracellular | - | PNPLA3 | -
draw_prot_Q9NSU2 | 38.9229 prot_pool → prot_Q9NSU2 | extracellular | - | TREX1 | -
draw_prot_Q9NSY1 | 129.17 prot_pool → prot_Q9NSY1 | extracellular | - | BMP2K | -
draw_prot_Q9NTG7 | 43.5729 prot_pool → prot_Q9NTG7 | extracellular | - | SIRT3 | -
draw_prot_Q9NTJ4 | 115.834 prot_pool → prot_Q9NTJ4 | extracellular | - | MAN2C1 | -
draw_prot_Q9NTJ5 | 66.9662 prot_pool → prot_Q9NTJ5 | extracellular | - | SACM1L | -
draw_prot_Q9NUB1 | 74.8561 prot_pool → prot_Q9NUB1 | extracellular | - | ACSS1 | -
draw_prot_Q9NUD9 | 55.7122 prot_pool → prot_Q9NUD9 | extracellular | - | PIGV | -
draw_prot_Q9NUE0 | 42.0305 prot_pool → prot_Q9NUE0 | extracellular | - | ZDHHC18 | -
draw_prot_Q9NUI1 | 30.7774 prot_pool → prot_Q9NUI1 | extracellular | - | DECR2 | -
draw_prot_Q9NUN7 | 31.5511 prot_pool → prot_Q9NUN7 | extracellular | - | ACER3 | -
draw_prot_Q9NUQ2 | 42.0718 prot_pool → prot_Q9NUQ2 | extracellular | - | AGPAT5 | -
draw_prot_Q9NUV7 | 62.0488 prot_pool → prot_Q9NUV7 | extracellular | - | SPTLC3 | -
draw_prot_Q9NVE7 | 85.9901 prot_pool → prot_Q9NVE7 | extracellular | - | PANK4 | -
draw_prot_Q9NVF9 | 44.7811 prot_pool → prot_Q9NVF9 | extracellular | - | ETNK2 | -
draw_prot_Q9NVH6 | 49.5169 prot_pool → prot_Q9NVH6 | extracellular | - | TMLHE | -
draw_prot_Q9NVS9 | 29.9877 prot_pool → prot_Q9NVS9 | extracellular | - | PNPO | -
draw_prot_Q9NVU0 | 79.8974 prot_pool → prot_Q9NVU0 | extracellular | - | POLR3E | -
draw_prot_Q9NVV4 | 66.171 prot_pool → prot_Q9NVV4 | extracellular | - | MTPAP | -
draw_prot_Q9NW08 | 127.784 prot_pool → prot_Q9NW08 | extracellular | - | POLR3B | -
draw_prot_Q9NWM0 | 61.8186 prot_pool → prot_Q9NWM0 | extracellular | - | SMOX | -
draw_prot_Q9NWU1 | 48.8424 prot_pool → prot_Q9NWU1 | extracellular | - | OXSM | -
draw_prot_Q9NWW6 | 23.1932 prot_pool → prot_Q9NWW6 | extracellular | - | NMRK1 | -
draw_prot_Q9NWW9 | 17.3937 prot_pool → prot_Q9NWW9 | extracellular | - | PLAAT2 | -
draw_prot_Q9NWZ3 | 51.5292 prot_pool → prot_Q9NWZ3 | extracellular | - | IRAK4 | -
draw_prot_Q9NWZ5 | 61.1406 prot_pool → prot_Q9NWZ5 | extracellular | - | UCKL1 | -
draw_prot_Q9NX14 | 17.3165 prot_pool → prot_Q9NX14 | extracellular | - | NDUFB11 | -
draw_prot_Q9NX62 | 38.681 prot_pool → prot_Q9NX62 | extracellular | - | BPNT2 | -
draw_prot_Q9NXA8 | 33.8806 prot_pool → prot_Q9NXA8 | extracellular | - | SIRT5 | -
draw_prot_Q9NXE4 | 93.351 prot_pool → prot_Q9NXE4 | extracellular | - | SMPD4 | -
draw_prot_Q9NXF8 | 35.1398 prot_pool → prot_Q9NXF8 | extracellular | - | ZDHHC7 | -
draw_prot_Q9NXR7 | 43.5512 prot_pool → prot_Q9NXR7 | extracellular | - | BABAM2 | -
draw_prot_Q9NY97 | 46.0215 prot_pool → prot_Q9NY97 | extracellular | - | B3GNT2 | -
draw_prot_Q9NYA1 | 42.5174 prot_pool → prot_Q9NYA1 | extracellular | - | SPHK1 | -
draw_prot_Q9NYG2 | 34.1701 prot_pool → prot_Q9NYG2 | extracellular | - | ZDHHC3 | -
draw_prot_Q9NYL2 | 91.1542 prot_pool → prot_Q9NYL2 | extracellular | - | MAP3K20 | -
draw_prot_Q9NYP7 | 35.293 prot_pool → prot_Q9NYP7 | extracellular | - | ELOVL5 | -
draw_prot_Q9NYU1 | 174.733 prot_pool → prot_Q9NYU1 | extracellular | - | UGGT2 | -
draw_prot_Q9NYU2 | 177.188 prot_pool → prot_Q9NYU2 | extracellular | - | UGGT1 | -
draw_prot_Q9NYV4 | 164.154 prot_pool → prot_Q9NYV4 | extracellular | - | CDK12 | -
draw_prot_Q9NYW8 | 82.9935 prot_pool → prot_Q9NYW8 | extracellular | - | RBAK | -
draw_prot_Q9NYY3 | 78.2359 prot_pool → prot_Q9NYY3 | extracellular | - | PLK2 | -
draw_prot_Q9NZ01 | 36.034 prot_pool → prot_Q9NZ01 | extracellular | - | TECR | -
draw_prot_Q9NZB8 | 70.1047 prot_pool → prot_Q9NZB8 | extracellular | - | MOCS1 | -
draw_prot_Q9NZC7 | 46.6763 prot_pool → prot_Q9NZC7 | extracellular | - | WWOX | -
draw_prot_Q9NZJ5 | 125.215 prot_pool → prot_Q9NZJ5 | extracellular | - | EIF2AK3 | -
draw_prot_Q9NZJ6 | 41.0536 prot_pool → prot_Q9NZJ6 | extracellular | - | COQ3 | -
draw_prot_Q9NZJ9 | 20.3058 prot_pool → prot_Q9NZJ9 | extracellular | - | NUDT4 | -
draw_prot_Q9NZL6 | 86.7006 prot_pool → prot_Q9NZL6 | extracellular | - | RGL1 | -
draw_prot_Q9NZL9 | 37.5515 prot_pool → prot_Q9NZL9 | extracellular | - | MAT2B | -
draw_prot_Q9P035 | 43.159 prot_pool → prot_Q9P035 | extracellular | - | HACD3 | -
draw_prot_Q9P0J0 | 16.6982 prot_pool → prot_Q9P0J0 | extracellular | - | NDUFA13 | -
draw_prot_Q9P0J1 | 61.0535 prot_pool → prot_Q9P0J1 | extracellular | - | PDP1 | -
draw_prot_Q9P0L0 | 27.893 prot_pool → prot_Q9P0L0 | extracellular | - | VAPA | -
draw_prot_Q9P1U0 | 13.9036 prot_pool → prot_Q9P1U0 | extracellular | - | POLR1H | -
draw_prot_Q9P1W9 | 34.1902 prot_pool → prot_Q9P1W9 | extracellular | - | PIM2 | -
draw_prot_Q9P1Z3 | 86.0315 prot_pool → prot_Q9P1Z3 | extracellular | - | HCN3 | -
draw_prot_Q9P212 | 258.712 prot_pool → prot_Q9P212 | extracellular | - | PLCE1 | -
draw_prot_Q9P289 | 46.5283 prot_pool → prot_Q9P289 | extracellular | - | STK26 | -
draw_prot_Q9P2E5 | 85.9477 prot_pool → prot_Q9P2E5 | extracellular | - | CHPF2 | -
draw_prot_Q9P2J5 | 134.465 prot_pool → prot_Q9P2J5 | extracellular | - | LARS1 | -
draw_prot_Q9P2J9 | 59.9776 prot_pool → prot_Q9P2J9 | extracellular | - | PDP2 | -
draw_prot_Q9P2K8 | 186.909 prot_pool → prot_Q9P2K8 | extracellular | - | EIF2AK4 | -
draw_prot_Q9P2R7 | 50.3168 prot_pool → prot_Q9P2R7 | extracellular | - | SUCLA2 | -
draw_prot_Q9P2T1 | 37.874 prot_pool → prot_Q9P2T1 | extracellular | - | GMPR2 | -
draw_prot_Q9P2X0 | 10.0936 prot_pool → prot_Q9P2X0 | extracellular | - | DPM3 | -
draw_prot_Q9UBC3 | 95.7502 prot_pool → prot_Q9UBC3 | extracellular | - | DNMT3B | -
draw_prot_Q9UBD9 | 25.1758 prot_pool → prot_Q9UBD9 | extracellular | - | CLCF1 | -
draw_prot_Q9UBE8 | 58.2826 prot_pool → prot_Q9UBE8 | extracellular | - | NLK | -
draw_prot_Q9UBF8 | 91.3782 prot_pool → prot_Q9UBF8 | extracellular | - | PI4KB | -
draw_prot_Q9UBL6 | 70.2933 prot_pool → prot_Q9UBL6 | extracellular | - | CPNE7 | -
draw_prot_Q9UBM1 | 22.1337 prot_pool → prot_Q9UBM1 | extracellular | - | PEMT | -
draw_prot_Q9UBM7 | 54.4888 prot_pool → prot_Q9UBM7 | extracellular | - | DHCR7 | -
draw_prot_Q9UBQ0 | 20.5055 prot_pool → prot_Q9UBQ0 | extracellular | - | VPS29 | -
draw_prot_Q9UBQ6 | 37.4654 prot_pool → prot_Q9UBQ6 | extracellular | - | EXTL2 | -
draw_prot_Q9UBQ7 | 35.668 prot_pool → prot_Q9UBQ7 | extracellular | - | GRHPR | -
draw_prot_Q9UBR2 | 33.8676 prot_pool → prot_Q9UBR2 | extracellular | - | CTSZ | -
draw_prot_Q9UBS0 | 53.4548 prot_pool → prot_Q9UBS0 | extracellular | - | RPS6KB2 | -
draw_prot_Q9UBT6 | 98.8076 prot_pool → prot_Q9UBT6 | extracellular | - | POLK | -
draw_prot_Q9UBV7 | 37.4055 prot_pool → prot_Q9UBV7 | extracellular | - | B4GALT7 | -
draw_prot_Q9UBX1 | 53.3655 prot_pool → prot_Q9UBX1 | extracellular | - | CTSF | -
draw_prot_Q9UBX8 | 44.9131 prot_pool → prot_Q9UBX8 | extracellular | - | B4GALT6 | -
draw_prot_Q9UDR5 | 102.131 prot_pool → prot_Q9UDR5 | extracellular | - | AASS | -
draw_prot_Q9UDW1 | 7.30838 prot_pool → prot_Q9UDW1 | extracellular | - | UQCR10 | -
draw_prot_Q9UEE5 | 46.5577 prot_pool → prot_Q9UEE5 | extracellular | - | STK17A | -
draw_prot_Q9UEW8 | 59.4736 prot_pool → prot_Q9UEW8 | extracellular | - | STK39 | -
draw_prot_Q9UG56 | 46.6712 prot_pool → prot_Q9UG56 | extracellular | - | PISD | -
draw_prot_Q9UGJ0 | 63.0658 prot_pool → prot_Q9UGJ0 | extracellular | - | PRKAG2 | -
draw_prot_Q9UGP5 | 63.4819 prot_pool → prot_Q9UGP5 | extracellular | - | POLL | -
draw_prot_Q9UHD2 | 83.6411 prot_pool → prot_Q9UHD2 | extracellular | - | TBK1 | -
draw_prot_Q9UHG3 | 56.6395 prot_pool → prot_Q9UHG3 | extracellular | - | PCYOX1 | -
draw_prot_Q9UHH9 | 49.1853 prot_pool → prot_Q9UHH9 | extracellular | - | IP6K2 | -
draw_prot_Q9UHK6 | 42.3864 prot_pool → prot_Q9UHK6 | extracellular | - | AMACR | -
draw_prot_Q9UHN1 | 54.9105 prot_pool → prot_Q9UHN1 | extracellular | - | POLG2 | -
draw_prot_Q9UHQ9 | 34.0946 prot_pool → prot_Q9UHQ9 | extracellular | - | CYB5R1 | -
draw_prot_Q9UHY7 | 28.9323 prot_pool → prot_Q9UHY7 | extracellular | - | ENOPH1 | -
draw_prot_Q9UI09 | 17.1142 prot_pool → prot_Q9UI09 | extracellular | - | NDUFA12 | -
draw_prot_Q9UI12 | 55.8825 prot_pool → prot_Q9UI12 | extracellular | - | ATP6V1H | -
draw_prot_Q9UIJ5 | 42.0212 prot_pool → prot_Q9UIJ5 | extracellular | - | ZDHHC2 | -
draw_prot_Q9UIJ7 | 25.5652 prot_pool → prot_Q9UIJ7 | extracellular | - | AK3 | -
draw_prot_Q9UIK4 | 42.8976 prot_pool → prot_Q9UIK4 | extracellular | - | DAPK2 | -
draw_prot_Q9UIY3 | 33.8925 prot_pool → prot_Q9UIY3 | extracellular | - | RWDD2A | -
draw_prot_Q9UJ14 | 70.4665 prot_pool → prot_Q9UJ14 | extracellular | - | GGT7 | -
draw_prot_Q9UJ37 | 41.9389 prot_pool → prot_Q9UJ37 | extracellular | - | ST6GALNAC2 | -
draw_prot_Q9UJ70 | 37.3754 prot_pool → prot_Q9UJ70 | extracellular | - | NAGK | -
draw_prot_Q9UJ83 | 63.728 prot_pool → prot_Q9UJ83 | extracellular | - | HACL1 | -
draw_prot_Q9UJA2 | 32.5931 prot_pool → prot_Q9UJA2 | extracellular | - | CRLS1 | -
draw_prot_Q9UKE5 | 154.942 prot_pool → prot_Q9UKE5 | extracellular | - | TNIK | -
draw_prot_Q9UKG9 | 70.1777 prot_pool → prot_Q9UKG9 | extracellular | - | CROT | -
draw_prot_Q9UKI8 | 86.6989 prot_pool → prot_Q9UKI8 | extracellular | - | TLK1 | -
draw_prot_Q9UKK9 | 24.3273 prot_pool → prot_Q9UKK9 | extracellular | - | NUDT5 | -
draw_prot_Q9UKM7 | 79.5791 prot_pool → prot_Q9UKM7 | extracellular | - | MAN1B1 | -
draw_prot_Q9UKU7 | 45.0694 prot_pool → prot_Q9UKU7 | extracellular | - | ACAD8 | -
draw_prot_Q9UKX7 | 50.1435 prot_pool → prot_Q9UKX7 | extracellular | - | NUP50 | -
draw_prot_Q9UL01 | 109.772 prot_pool → prot_Q9UL01 | extracellular | - | DSE | -
draw_prot_Q9UL12 | 101.036 prot_pool → prot_Q9UL12 | extracellular | - | SARDH | -
draw_prot_Q9UL54 | 138.251 prot_pool → prot_Q9UL54 | extracellular | - | TAOK2 | -
draw_prot_Q9ULC5 | 75.99 prot_pool → prot_Q9ULC5 | extracellular | - | ACSL5 | -
draw_prot_Q9ULC6 | 74.6649 prot_pool → prot_Q9ULC6 | extracellular | - | PADI1 | -
draw_prot_Q9ULC8 | 81.4424 prot_pool → prot_Q9ULC8 | extracellular | - | ZDHHC8 | -
draw_prot_Q9ULL4 | 206.846 prot_pool → prot_Q9ULL4 | extracellular | - | PLXNB3 | -
draw_prot_Q9ULV0 | 213.67 prot_pool → prot_Q9ULV0 | extracellular | - | MYO5B | -
draw_prot_Q9UM21 | 61.5432 prot_pool → prot_Q9UM21 | extracellular | - | MGAT4A | -
draw_prot_Q9UMN6 | 293.514 prot_pool → prot_Q9UMN6 | extracellular | - | KMT2B | -
draw_prot_Q9UMR5 | 34.2251 prot_pool → prot_Q9UMR5 | extracellular | - | PPT2 | -
draw_prot_Q9UNA4 | 83.0052 prot_pool → prot_Q9UNA4 | extracellular | - | POLI | -
draw_prot_Q9UNH5 | 66.5733 prot_pool → prot_Q9UNH5 | extracellular | - | CDC14A | -
draw_prot_Q9UNI6 | 37.6871 prot_pool → prot_Q9UNI6 | extracellular | - | DUSP12 | -
draw_prot_Q9UNP4 | 47.9893 prot_pool → prot_Q9UNP4 | extracellular | - | ST3GAL5 | -
draw_prot_Q9UNU6 | 58.0679 prot_pool → prot_Q9UNU6 | extracellular | - | CYP8B1 | -
draw_prot_Q9UNW1 | 55.0508 prot_pool → prot_Q9UNW1 | extracellular | - | MINPP1 | -
draw_prot_Q9UPE1 | 62.0138 prot_pool → prot_Q9UPE1 | extracellular | - | SRPK3 | -
draw_prot_Q9UPQ8 | 59.2673 prot_pool → prot_Q9UPQ8 | extracellular | - | DOLK | -
draw_prot_Q9UPQ9 | 194.001 prot_pool → prot_Q9UPQ9 | extracellular | - | TNRC6B | -
draw_prot_Q9UPR0 | 125.864 prot_pool → prot_Q9UPR0 | extracellular | - | PLCL2 | -
draw_prot_Q9UPS6 | 212.802 prot_pool → prot_Q9UPS6 | extracellular | - | SETD1B | -
draw_prot_Q9UPZ9 | 71.4263 prot_pool → prot_Q9UPZ9 | extracellular | - | CILK1 | -
draw_prot_Q9UQ07 | 48.0135 prot_pool → prot_Q9UQ07 | extracellular | - | MOK | -
draw_prot_Q9UQ49 | 48.2516 prot_pool → prot_Q9UQ49 | extracellular | - | NEU3 | -
draw_prot_Q9UQ53 | 63.1979 prot_pool → prot_Q9UQ53 | extracellular | - | MGAT4B | -
draw_prot_Q9UQ88 | 91.3606 prot_pool → prot_Q9UQ88 | extracellular | - | CDK11A | -
draw_prot_Q9UQB9 | 35.591 prot_pool → prot_Q9UQB9 | extracellular | - | AURKC | -
draw_prot_Q9UQK1 | 36.4451 prot_pool → prot_Q9UQK1 | extracellular | - | PPP1R3C | -
draw_prot_Q9Y217 | 71.9672 prot_pool → prot_Q9Y217 | extracellular | - | MTMR6 | -
draw_prot_Q9Y223 | 79.2741 prot_pool → prot_Q9Y223 | extracellular | - | GNE | -
draw_prot_Q9Y227 | 70.2547 prot_pool → prot_Q9Y227 | extracellular | - | ENTPD4 | -
draw_prot_Q9Y233 | 88.4116 prot_pool → prot_Q9Y233 | extracellular | - | ENSG00000112541 | -
draw_prot_Q9Y234 | 42.4787 prot_pool → prot_Q9Y234 | extracellular | - | LIPT1 | -
draw_prot_Q9Y243 | 55.7739 prot_pool → prot_Q9Y243 | extracellular | - | AKT3 | -
draw_prot_Q9Y251 | 61.1482 prot_pool → prot_Q9Y251 | extracellular | - | HPSE | -
draw_prot_Q9Y253 | 78.4128 prot_pool → prot_Q9Y253 | extracellular | - | POLH | -
draw_prot_Q9Y259 | 45.271 prot_pool → prot_Q9Y259 | extracellular | - | CHKB | -
draw_prot_Q9Y274 | 38.2132 prot_pool → prot_Q9Y274 | extracellular | - | ST3GAL6 | -
draw_prot_Q9Y278 | 41.5007 prot_pool → prot_Q9Y278 | extracellular | - | HS3ST2 | -
draw_prot_Q9Y285 | 57.5631 prot_pool → prot_Q9Y285 | extracellular | - | FARSA | -
draw_prot_Q9Y2A9 | 42.5339 prot_pool → prot_Q9Y2A9 | extracellular | - | B3GNT3 | -
draw_prot_Q9Y2B2 | 28.5311 prot_pool → prot_Q9Y2B2 | extracellular | - | PIGL | -
draw_prot_Q9Y2C2 | 47.6725 prot_pool → prot_Q9Y2C2 | extracellular | - | UST | -
draw_prot_Q9Y2C3 | 36.1888 prot_pool → prot_Q9Y2C3 | extracellular | - | B3GALT5 | -
draw_prot_Q9Y2D0 | 36.4334 prot_pool → prot_Q9Y2D0 | extracellular | - | CA5B | -
draw_prot_Q9Y2E5 | 113.978 prot_pool → prot_Q9Y2E5 | extracellular | - | MAN2B2 | -
draw_prot_Q9Y2H1 | 54.0022 prot_pool → prot_Q9Y2H1 | extracellular | - | STK38L | -
draw_prot_Q9Y2H2 | 128.406 prot_pool → prot_Q9Y2H2 | extracellular | - | INPP5F | -
draw_prot_Q9Y2H9 | 170.676 prot_pool → prot_Q9Y2H9 | extracellular | - | MAST1 | -
draw_prot_Q9Y2I7 | 237.134 prot_pool → prot_Q9Y2I7 | extracellular | - | PIKFYVE | -
draw_prot_Q9Y2K2 | 139.979 prot_pool → prot_Q9Y2K2 | extracellular | - | SIK3 | -
draw_prot_Q9Y2P5 | 75.3846 prot_pool → prot_Q9Y2P5 | extracellular | - | SLC27A5 | -
draw_prot_Q9Y2Q0 | 131.368 prot_pool → prot_Q9Y2Q0 | extracellular | - | ATP8A1 | -
draw_prot_Q9Y2Q3 | 25.4967 prot_pool → prot_Q9Y2Q3 | extracellular | - | GSTK1 | -
draw_prot_Q9Y2S2 | 35.419 prot_pool → prot_Q9Y2S2 | extracellular | - | CRYL1 | -
draw_prot_Q9Y2T4 | 51.5145 prot_pool → prot_Q9Y2T4 | extracellular | - | PPP2R2C | -
draw_prot_Q9Y2U5 | 69.7404 prot_pool → prot_Q9Y2U5 | extracellular | - | MAP3K2 | -
draw_prot_Q9Y2Y1 | 12.3359 prot_pool → prot_Q9Y2Y1 | extracellular | - | POLR3K | -
draw_prot_Q9Y2Z9 | 50.8696 prot_pool → prot_Q9Y2Z9 | extracellular | - | COQ6 | -
draw_prot_Q9Y303 | 43.7476 prot_pool → prot_Q9Y303 | extracellular | - | AMDHD2 | -
draw_prot_Q9Y305 | 49.9013 prot_pool → prot_Q9Y305 | extracellular | - | ACOT9 | -
draw_prot_Q9Y315 | 35.2304 prot_pool → prot_Q9Y315 | extracellular | - | DERA | -
draw_prot_Q9Y371 | 40.7959 prot_pool → prot_Q9Y371 | extracellular | - | SH3GLB1 | -
draw_prot_Q9Y397 | 40.9152 prot_pool → prot_Q9Y397 | extracellular | - | ZDHHC9 | -
draw_prot_Q9Y3D8 | 20.0612 prot_pool → prot_Q9Y3D8 | extracellular | - | AK6 | -
draw_prot_Q9Y3L3 | 75.713 prot_pool → prot_Q9Y3L3 | extracellular | - | SH3BP1 | -
draw_prot_Q9Y463 | 69.1976 prot_pool → prot_Q9Y463 | extracellular | - | DYRK1B | -
draw_prot_Q9Y487 | 98.0812 prot_pool → prot_Q9Y487 | extracellular | - | ATP6V0A2 | -
draw_prot_Q9Y4C5 | 57.8569 prot_pool → prot_Q9Y4C5 | extracellular | - | CHST2 | -
draw_prot_Q9Y4D2 | 114.951 prot_pool → prot_Q9Y4D2 | extracellular | - | DAGLA | -
draw_prot_Q9Y4K0 | 86.7239 prot_pool → prot_Q9Y4K0 | extracellular | - | LOXL2 | -
draw_prot_Q9Y4K4 | 95.039 prot_pool → prot_Q9Y4K4 | extracellular | - | MAP4K5 | -
draw_prot_Q9Y4X1 | 59.9255 prot_pool → prot_Q9Y4X1 | extracellular | - | UGT2A1 | -
draw_prot_Q9Y530 | 17.0245 prot_pool → prot_Q9Y530 | extracellular | - | OARD1 | -
draw_prot_Q9Y535 | 22.9176 prot_pool → prot_Q9Y535 | extracellular | - | POLR3H | -
draw_prot_Q9Y5B0 | 104.399 prot_pool → prot_Q9Y5B0 | extracellular | - | CTDP1 | -
draw_prot_Q9Y5B8 | 42.4913 prot_pool → prot_Q9Y5B8 | extracellular | - | NME7 | -
draw_prot_Q9Y5K8 | 28.2625 prot_pool → prot_Q9Y5K8 | extracellular | - | ATP6V1D | -
draw_prot_Q9Y5P4 | 70.8341 prot_pool → prot_Q9Y5P4 | extracellular | - | CERT1 | -
draw_prot_Q9Y5P6 | 39.8341 prot_pool → prot_Q9Y5P6 | extracellular | - | GMPPB | -
draw_prot_Q9Y5P8 | 65.0602 prot_pool → prot_Q9Y5P8 | extracellular | - | ENSG00000167393 | -
draw_prot_Q9Y5Q0 | 51.1446 prot_pool → prot_Q9Y5Q0 | extracellular | - | FADS3 | -
draw_prot_Q9Y5S2 | 194.314 prot_pool → prot_Q9Y5S2 | extracellular | - | CDC42BPB | -
draw_prot_Q9Y5X9 | 56.794 prot_pool → prot_Q9Y5X9 | extracellular | - | LIPG | -
draw_prot_Q9Y5Z9 | 36.831 prot_pool → prot_Q9Y5Z9 | extracellular | - | UBIAD1 | -
draw_prot_Q9Y600 | 55.0228 prot_pool → prot_Q9Y600 | extracellular | - | CSAD | -
draw_prot_Q9Y617 | 40.4223 prot_pool → prot_Q9Y617 | extracellular | - | PSAT1 | -
draw_prot_Q9Y662 | 43.3239 prot_pool → prot_Q9Y662 | extracellular | - | HS3ST3B1 | -
draw_prot_Q9Y672 | 58.1801 prot_pool → prot_Q9Y672 | extracellular | - | ALG6 | -
draw_prot_Q9Y673 | 36.9458 prot_pool → prot_Q9Y673 | extracellular | - | ALG5 | -
draw_prot_Q9Y6A9 | 11.8047 prot_pool → prot_Q9Y6A9 | extracellular | - | SPCS1 | -
draw_prot_Q9Y6E0 | 49.3075 prot_pool → prot_Q9Y6E0 | extracellular | - | STK24 | -
draw_prot_Q9Y6J8 | 35.8179 prot_pool → prot_Q9Y6J8 | extracellular | - | STYXL1 | -
draw_prot_Q9Y6K0 | 46.5531 prot_pool → prot_Q9Y6K0 | extracellular | - | CEPT1 | -
draw_prot_Q9Y6K1 | 101.857 prot_pool → prot_Q9Y6K1 | extracellular | - | DNMT3A | -
draw_prot_Q9Y6K8 | 63.3324 prot_pool → prot_Q9Y6K8 | extracellular | - | AK5 | -
draw_prot_Q9Y6M4 | 51.388 prot_pool → prot_Q9Y6M4 | extracellular | - | CSNK1G3 | -
draw_prot_Q9Y6M9 | 21.8307 prot_pool → prot_Q9Y6M9 | extracellular | - | NDUFB9 | -
draw_prot_Q9Y6R4 | 181.683 prot_pool → prot_Q9Y6R4 | extracellular | - | MAP3K4 | -
draw_prot_Q9Y6W6 | 52.6417 prot_pool → prot_Q9Y6W6 | extracellular | - | DUSP10 | -